# Cardiolipin Biosynthesis CL(i-14:0/19:0/a-21:0/23:0) (PW333907)

Organism: Mus musculus
Category: Metabolic
Propagated by homology from PW247458

## Description
Cardiolipin (CL) is an important component of the inner mitochondrial membrane where it constitutes about 20% of the total lipid composition. It is essential for the optimal function of numerous enzymes that are involved in mitochondrial energy metabolism (Wikipedia). Cardiolipin biosynthesis occurs mainly in the mitochondria, but there also exists an alternative synthesis route for CDP-diacylglycerol that takes place in the endoplasmic reticulum. This second route may supplement this pathway. All membrane-localized enzymes are coloured dark green in the image. First, dihydroxyacetone phosphate (or glycerone phosphate) from glycolysis is used by the cytosolic enzyme glycerol-3-phosphate dehydrogenase [NAD(+)] to synthesize sn-glycerol 3-phosphate. Second, the mitochondrial outer membrane enzyme glycerol-3-phosphate acyltransferase esterifies an acyl-group to the sn-1 position of sn-glycerol 3-phosphate to form 1-acyl-sn-glycerol 3-phosphate (lysophosphatidic acid or LPA). Third, the enzyme 1-acyl-sn-glycerol-3-phosphate acyltransferase converts LPA into phosphatidic acid (PA or 1,2-diacyl-sn-glycerol 3-phosphate) by esterifying an acyl-group to the sn-2 position of the glycerol backbone. PA is then transferred to the inner mitochondrial membrane to continue cardiolipin synthesis. Fourth, magnesium-dependent phosphatidate cytidylyltransferase catalyzes the conversion of PA into CDP-diacylglycerol. Fifth, CDP-diacylglycerol--glycerol-3-phosphate 3-phosphatidyltransferase synthesizes phosphatidylglycerophosphate (PGP). Sixth, phosphatidylglycerophosphatase and protein-tyrosine phosphatase dephosphorylates PGP to form phosphatidylglycerol (PG). Last, cardiolipin synthase catalyzes the synthesis of cardiolipin by transferring a phosphatidyl group from a second CDP-diacylglycerol to PG. It requires a divalent metal cation cofactor.

## Reactions among these elements
1. Dihydroxyacetone phosphate + NADH => Glycerol 3-phosphate + NAD; catalysed by Glycerol-3-phosphate dehydrogenase [NAD(+)], cytoplasmic (Gpd1)
2. Isotetradecanoyl-CoA + Glycerol 3-phosphate => Coenzyme A + LysoPA(i-14:0/0:0); catalysed by Glycerol-3-phosphate acyltransferase

## Proteins
Glycerol-3-phosphate dehydrogenase [NAD(+)], cytoplasmic (Gpd1, P13707); Glycerol-3-phosphate dehydrogenase [NAD(+)], cytoplasmic (Gpd1, Q5DTS5); 1-Acyl-sn-glycerol-3-phosphate acyltransferase epsilon (Agpat5, Q9D1E8); 1-acyl-sn-glycerol-3-phosphate acyltransferase epsilon (Agpat5, Q8CGN6); Phosphatidate cytidylyltransferase 2 (Cds2, Q99L43); Phosphatidate cytidylyltransferase 2 (Cds2, Q6NSU1); CDP-diacylglycerol--glycerol-3-phosphate 3-phosphatidyltransferase, mitochondrial (Pgs1, Q8BHF7); CDP-diacylglycerol--glycerol-3-phosphate 3-phosphatidyltransferase, mitochondrial (Pgs1, Q8R4R7); Phosphatidylglycerophosphatase and protein-tyrosine phosphatase 1 (Ptpmt1, Q66GT5); Phosphatidylglycerophosphatase and protein-tyrosine phosphatase 1 (Ptpmt1, Q9D622); Glycerol-3-phosphate acyltransferase; Cardiolipin synthase

## Genes in the diagram
Gpam, Crls1

## Metabolites
Coenzyme A; Cytidine monophosphate; Cytidine triphosphate; Dihydroxyacetone phosphate; Glycerol 3-phosphate; Hydrogen Ion; Isotetradecanoyl-CoA; LysoPA(i-14:0/0:0); NAD; NADH; Nonadecanoyl-CoA; PG(16:0/16:0); Phosphate; Pyrophosphate; Water